3-chlorotoluene degradation I in Roseicyclus elongatus
Subsystem of Roseibacterium-elongatum (paromita98/RECONSTRUCTION-OF-GENOME-SCALE-METABOLIC-MODEL), a genome-scale metabolic model of Roseicyclus elongatus. It holds 4 reactions.

1. rxn04646 (rxn04646_c0), EC 1.14.12.26
   H+ + O2 + NADH + Trichlorobenzene A -> NAD + 3,4,6-Trichloro-cis-1,2-dihydroxycyclohexa-3,5-diene  (cytosol)

2. rxn04671 (rxn04671_c0), EC 1.14.12.26
   H+ + O2 + NADH + Chlorobenzene -> NAD + 3-Chloro-cis-1,2-dihydroxycyclohexa-3,5-diene  (cytosol)

3. RXN-9853 (rxn25893_c0), EC 1.14.12.26
   H+ + O2 + NADH + 1,3-Dichlorobenzene -> NAD + (1R,2S)-3,5-dichlorocyclohexa-3,5-diene-1,2-diol  (cytosol)

4. RXN-9878 (rxn25906_c0), EC 1.14.12.26
   H+ + O2 + NADH + o-Dichlorobenzene -> NAD + (1R,2S)-3,4-dichlorocyclohexa-3,5-diene-1,2-diol  (cytosol)